AGORA2 Clostridiaceae nov ERR2221330: Glyoxylate and dicarboxylate metabolism
Organism: Clostridiaceae nov ERR2221330
3 reactions and 4 genes.

reaction | equation | compartment | EC | gene rule | PMID
Glyoxylate Oxidase | glyoxylate + Water + Nicotinamide adenine dinucleotide -> 2 proton + Nicotinamide adenine dinucleotide - reduced + oxalate(2-) | cytosol | - | ERR2221330.contigs.RAST.CDS.196 | -
Phosphoglycolate Phosphatase | 2-phosphonatoglycolate(3-) + Water -> glycolate + hydrogenphosphate | cytosol | 3.1.3.18 | ERR2221330.contigs.RAST.CDS.3802 | -
L(+)-tartrate dehydratase | L-tartrate -> Water + Oxaloacetate | cytosol | 4.2.1.32 | ERR2221330.contigs.RAST.CDS.2153 or ERR2221330.contigs.RAST.CDS.2152 | -

Genes: ERR2221330.contigs.RAST.CDS.196, ERR2221330.contigs.RAST.CDS.3802, ERR2221330.contigs.RAST.CDS.2153, ERR2221330.contigs.RAST.CDS.2152